One subsystem of AGORA2 Staphylococcus aureus M0510, a genome-scale metabolic model of Staphylococcus aureus M0510, version 2.01: 24 reactions and 25 genes.

1. 5-deoxyadenosine nuclosidase
   5-Deoxyadenosine + Water => 5-deoxyribose + Adenine  (cytosol)

2. acetylornithine transaminase, EC 2.6.1.11
   N(2)-acetyl-L-ornithine + 2-Oxoglutarate <=> 2-acetamido-5-oxopentanoate + L-glutamate  (cytosol)
   Genes: 1158533.3.2433_7.peg

3. ornithine transacetylase, EC 2.3.1.35
   N(2)-acetyl-L-ornithine + L-glutamate <=> N-acetyl-L-glutamate(2-) + Ornithine  (cytosol)
   Genes: 1158533.3.1584_17.peg

4. acetylglutamate kinase, EC 2.7.2.8
   N-acetyl-L-glutamate(2-) + ATP => N-acetyl-L-gamma-glutamyl phosphate(3-) + ADP  (cytosol)
   Genes: 1158533.3.2432_19_1.peg

5. ornithine transaminase, EC 2.6.1.13
   2-Oxoglutarate + Ornithine => L-Glutamate 5-semialdehyde + L-glutamate  (cytosol)
   Genes: UIE_RS16395

6. Adenosylmethionine Decarboxylase, EC 4.1.1.50
   S-Adenosyl-L-methionine + proton => S-Adenosylmethioninamine + Carbon dioxide  (cytosol)

7. allophanate hydrolase, EC 3.5.1.54
   Allophanate + Water + 3 proton => 2 Carbon dioxide + 2 Ammonium  (cytosol)
   Genes: (UIE_RS05230 or UIE_RS10045) and (UIE_RS10040 or UIE_RS05235)

8. amidase, EC 3.5.1.4
   4-Guanidinobutanamide + Water => 4-Guanidinobutanoate + Ammonium  (cytosol)
   Genes: UIE_RS12195

9. amidase, EC 3.5.1.4
   Water + 2-Phenylacetamide => Ammonium + phenylacetate  (cytosol)
   Genes: UIE_RS12195

10. amidase, EC 3.5.1.4
   Acetamide + Water => Acetate + Ammonium  (cytosol)
   Genes: UIE_RS12195

11. amidase, EC 3.5.1.4
   Acrylamide + Water => acrylate + Ammonium  (cytosol)
   Genes: UIE_RS12195

12. Arginine deiminase, EC 3.5.3.6
   L-arginine + Water => L-citrulline + Ammonium  (cytosol)
   Genes: UIE_RS15175

13. arginine decarboxylase, EC 4.1.1.19
   L-arginine + proton => agmatinium(2+) + Carbon dioxide  (cytosol)
   Genes: UIE_RS17725

14. agmatinase, EC 3.5.3.11
   agmatinium(2+) + Water => Putrescine + Urea  (cytosol)

15. urease, EC 3.5.1.5
   Water + 2 proton + Urea => Carbon dioxide + 2 Ammonium  (cytosol)
   Genes: (UIE_RS13465 and UIE_RS13470 and UIE_RS13475) or (UIE_RS13495 and UIE_RS13485 and UIE_RS13480 and UIE_RS13490)

16. Carbamate kinase, EC 2.7.2.2
   ATP + Carbon dioxide + Ammonium <=> ADP + Carbamoyl phosphate + 2 proton  (cytosol)
   Genes: UIE_RS15160 or UIE_RS07560

17. L-Erythro-4-Hydroxyglutamate:2-Oxoglutarate Aminotransferase, EC 2.6.1.1
   2-Oxoglutarate + erythro-4-hydroxy-L-glutamate(1-) => 4-hydroxy-2-oxoglutarate(2-) + L-glutamate  (cytosol)
   Genes: UIE_RS11835

18. methylthioadenosine nucleosidase, EC 3.2.2.16
   5-Methylthioadenosine + Water => 5-Methylthio-D-ribose + Adenine  (cytosol)
   Genes: UIE_RS09990 and UIE_RS09990

19. Nitric Oxide Synthase (Intermediate Forming), EC 1.14.13.39
   L-arginine + proton + Nicotinamide adenine dinucleotide phosphate - reduced + O2 => Water + Nicotinamide adenine dinucleotide phosphate + N-(omega)-Hydroxyarginine  (cytosol)
   Genes: UIE_RS11730

20. N-(omega)-Hydroxyarginine,NADPH:oxygen oxidoreductase (nitric-oxide-forming), EC 1.14.13.165
   Nicotinamide adenine dinucleotide phosphate - reduced + 2 N-(omega)-Hydroxyarginine + 2 O2 => 2 L-citrulline + 2 Water + proton + Nicotinamide adenine dinucleotide phosphate + 2 Nitric oxide  (cytosol)
   Genes: UIE_RS11730

21. L-ProlineNADP+ 5-oxidoreductase, EC 1.5.1.2
   Nicotinamide adenine dinucleotide phosphate + L-proline <=> 1-Pyrroline-5-carboxylate + 2 proton + Nicotinamide adenine dinucleotide phosphate - reduced  (cytosol)
   Genes: UIE_RS09525

22. L-ProlineNAD+ 5-Oxidoreductase, EC 1.5.1.2, 1.5.99.8
   Nicotinamide adenine dinucleotide + L-proline => 1-Pyrroline-5-carboxylate + 2 proton + Nicotinamide adenine dinucleotide - reduced  (cytosol)
   Genes: UIE_RS09525

23. Proline Dehydrogenase, EC 1.5.-.-, 1.5.99.8
   Flavin adenine dinucleotide oxidized + L-proline => 1-Pyrroline-5-carboxylate + Flavin adenine dinucleotide reduced + proton  (cytosol)
   Genes: UIE_RS10815

24. Proline dehydrogenase (trans-4-Hydroxy-L-proline), EC 1.5.99.8
   trans-4-hydroxy-L-proline + Flavin adenine dinucleotide oxidized <=> L-1-Pyrroline-3-hydroxy-5-carboxylate + Flavin adenine dinucleotide reduced + proton  (cytosol)
   Genes: UIE_RS10815

Genes: 1158533.3.2432_19_1.peg, 1158533.3.2433_7.peg, UIE_RS05230, UIE_RS10045, UIE_RS10040, UIE_RS05235, UIE_RS12195, UIE_RS15175, UIE_RS17725, UIE_RS15160, UIE_RS07560, UIE_RS11835, UIE_RS09990, UIE_RS11730, UIE_RS16395, 1158533.3.1584_17.peg, UIE_RS09525, UIE_RS10815, UIE_RS13465, UIE_RS13470, UIE_RS13475, UIE_RS13495, UIE_RS13485, UIE_RS13480, UIE_RS13490

Subsystem: Arginine and proline metabolism